One subsystem of Kmarx (ecModels, model), a genome-scale metabolic model of ecModel of arx: 1070 reactions and 316 genes (part 5 of 7).
The model file names no subsystems; reactions are grouped by the subsystem or pathway that their identifiers have in BiGG, VMH, KEGG or MetaCyc, so a group may be only a fragment of its pathway.

636. antiport: D-glucitol vs H+ [e]<=>[c] (reversible)
   D-glucitol [extracellular] + H+ [cytoplasm] => D-glucitol [cytoplasm] + H+ [extracellular]
   Genes: AQR1 or ARN1 or ARN2 or ARN2 or ARN2 or DTR1 or GEX1 or HOL1 or KLMA_10009 or KLMA_30001 or KLMA_50001 or KLMA_50327 or KLMA_60558 or KLMA_70001 or QDR3 or SIT1 or TPO1 or TPO3 or VBA1 or fnx1 or fnx1

637. active diffusion: D-mannitol [c]=>[e]
   ATP [cytoplasm] + D-mannitol [cytoplasm] + H2O [cytoplasm] => ADP [cytoplasm] + D-mannitol [extracellular] + H+ [cytoplasm] + phosphate [cytoplasm]
   Genes: COX7 or KLMA_30456 or KLMA_40511 or KLMA_60198 or KLMA_70295 or MDJ2 or PXA1 or SBH1 or SDH4 or SEC61 or SEC66 or SRP102 or SSH1 or TIM17 or TIM18 or TIM21 or TIM22 or TOM20 or YET1 or YET3

638. active diffusion: D-mannitol [e]<=>[c]
   ATP [cytoplasm] + D-mannitol [extracellular] + H2O [cytoplasm] => ADP [cytoplasm] + D-mannitol [cytoplasm] + H+ [cytoplasm] + phosphate [cytoplasm]
   Genes: CDR4 or PDR5 or PDR5 or SNQ2

639. antiport: D-mannitol vs H+ [e]<=>[c]
   D-mannitol [cytoplasm] + H+ [extracellular] => D-mannitol [extracellular] + H+ [cytoplasm]
   Genes: AQR1 or ARN1 or ARN2 or ARN2 or ARN2 or DTR1 or GEX1 or HOL1 or KLMA_10009 or KLMA_30001 or KLMA_50001 or KLMA_50327 or KLMA_60558 or KLMA_70001 or QDR3 or SIT1 or TPO1 or TPO3 or VBA1 or fnx1 or fnx1

640. symport: D-mannitol, H+ [e]<=>[c]
   D-mannitol [extracellular] + H+ [extracellular] => D-mannitol [cytoplasm] + H+ [cytoplasm]
   Genes: HGT1 or HGT1 or HGT1 or HGT1 or HXT14 or HXT15 or ITR2 or KHT2 or KHT2 or KHT2 or KLMA_20402 or KLMA_20580 or KLMA_70050 or LAC12 or LAC12 or LAC12 or LAC12 or PLT5 or RAG1 or RAG1 or SNF3 or STL1 or STL1 or ywtG or ywtG

641. symport: D-mannitol, H+ [e]<=>[c] (reversible)
   D-mannitol [cytoplasm] + H+ [cytoplasm] => D-mannitol [extracellular] + H+ [extracellular]
   Genes: HGT1 or HGT1 or HGT1 or HGT1 or HXT14 or HXT15 or ITR2 or KHT2 or KHT2 or KHT2 or KLMA_20402 or KLMA_20580 or KLMA_70050 or LAC12 or LAC12 or LAC12 or LAC12 or PLT5 or RAG1 or RAG1 or SNF3 or STL1 or STL1 or ywtG or ywtG

642. antiport: D-mannitol vs H+ [e]<=>[c] (reversible)
   D-mannitol [extracellular] + H+ [cytoplasm] => D-mannitol [cytoplasm] + H+ [extracellular]
   Genes: AQR1 or ARN1 or ARN2 or ARN2 or ARN2 or DTR1 or GEX1 or HOL1 or KLMA_10009 or KLMA_30001 or KLMA_50001 or KLMA_50327 or KLMA_60558 or KLMA_70001 or QDR3 or SIT1 or TPO1 or TPO3 or VBA1 or fnx1 or fnx1

643. active diffusion: decanoate [c]=>[e]
   ATP [cytoplasm] + decanoate [cytoplasm] + H2O [cytoplasm] => ADP [cytoplasm] + decanoate [extracellular] + H+ [cytoplasm] + phosphate [cytoplasm]
   Genes: COX7 or KLMA_30456 or KLMA_40511 or KLMA_60198 or KLMA_70295 or MDJ2 or SBH1 or SDH4 or SEC61 or SEC66 or SRP102 or SSH1 or TIM17 or TIM18 or TIM21 or TIM22 or TOM20 or YET1 or YET3

644. active diffusion: decanoate [e]=>[c]
   ATP [extracellular] + decanoate [extracellular] + H2O [extracellular] => ADP [extracellular] + decanoate [cytoplasm] + H+ [extracellular] + phosphate [extracellular]
   Genes: COX7 or KLMA_30456 or KLMA_40511 or KLMA_60198 or KLMA_70295 or MDJ2 or SBH1 or SDH4 or SEC61 or SEC66 or SRP102 or SSH1 or TIM17 or TIM18 or TIM21 or TIM22 or TOM20 or YET1 or YET3

645. active diffusion: decanoate [c]=>[m]
   ATP [mitochondrion] + decanoate [cytoplasm] + H2O [mitochondrion] => ADP [mitochondrion] + decanoate [mitochondrion] + H+ [mitochondrion] + phosphate [mitochondrion]
   Genes: HRD1 or HRD3 or USA1

646. active diffusion: decanoate [m]=>[c]
   ATP [mitochondrion] + decanoate [mitochondrion] + H2O [mitochondrion] => ADP [mitochondrion] + decanoate [cytoplasm] + H+ [mitochondrion] + phosphate [mitochondrion]
   Genes: COX7 or KLMA_30456 or KLMA_40511 or KLMA_60198 or KLMA_70295 or MDJ2 or SBH1 or SDH4 or SEC61 or SEC66 or SRP102 or SSH1 or TIM17 or TIM18 or TIM21 or TIM22 or TOM20 or YET1 or YET3

647. diffusion: decanoate [c]=>[e]
   decanoate [cytoplasm] => decanoate [extracellular]
   Genes: NCE102 or NDC1 or POM34 or SNL1

648. active diffusion: decanoate [e]=>[c]
   ATP [cytoplasm] + decanoate [extracellular] + H2O [cytoplasm] => ADP [cytoplasm] + decanoate [cytoplasm] + H+ [cytoplasm] + phosphate [cytoplasm]
   Genes: HRD1 or HRD3 or USA1

649. diffusion: decanoate [c]=>[m]
   decanoate [cytoplasm] => decanoate [mitochondrion]
   Genes: PEX3

650. diffusion: decanoate [m]<=>[c]
   decanoate [mitochondrion] => decanoate [cytoplasm]
   Genes: NCE102

651. diffusion: decanoate [c]=>[e] (reversible)
   decanoate [extracellular] => decanoate [cytoplasm]
   Genes: NCE102 or NDC1 or POM34 or SNL1

652. active diffusion: glutathione [m]=>[c]
   ATP [mitochondrion] + glutathione [mitochondrion] + H2O [mitochondrion] => ADP [mitochondrion] + glutathione [cytoplasm] + H+ [mitochondrion] + phosphate [mitochondrion]
   Genes: ATM1 or MDL1 or MDL2 or STE6

653. active diffusion: histamine [c]=>[e]
   ATP [cytoplasm] + H2O [cytoplasm] + histamine [cytoplasm] => ADP [cytoplasm] + H+ [cytoplasm] + histamine [extracellular] + phosphate [cytoplasm]
   Genes: BPT1 or CDR4 or MDL1 or MDL2 or PDR5 or PDR5 or SNQ2 or STE6 or YBT1 or YCF1

654. antiport: H+ vs histamine [e]<=>[c]
   H+ [cytoplasm] + histamine [extracellular] => H+ [extracellular] + histamine [cytoplasm]
   Genes: ARN1 or ARN2 or ARN2 or ARN2 or GEX1 or KLMA_20580 or SIT1 or VBA1 or fnx1 or fnx1

655. diffusion: histamine [c]=>[e]
   histamine [cytoplasm] => histamine [extracellular]
   Genes: NYV1 or PEP12 or SNC2 or SSO1 or TLG2 or VAM3

656. antiport: H+ vs histamine [e]<=>[c] (reversible)
   H+ [extracellular] + histamine [cytoplasm] => H+ [cytoplasm] + histamine [extracellular]
   Genes: ARN1 or ARN2 or ARN2 or ARN2 or GEX1 or KLMA_20580 or SIT1 or VBA1 or fnx1 or fnx1

657. active diffusion: L-arginine [c]=>[e]
   ATP [cytoplasm] + H2O [cytoplasm] + L-arginine [cytoplasm] => ADP [cytoplasm] + H+ [cytoplasm] + L-arginine [extracellular] + phosphate [cytoplasm]
   Genes: ADP1 or CDR4 or PDR5 or PDR5 or SNQ2

658. active diffusion: L-arginine [e]=>[c]
   ATP [cytoplasm] + H2O [cytoplasm] + L-arginine [extracellular] => ADP [cytoplasm] + H+ [cytoplasm] + L-arginine [cytoplasm] + phosphate [cytoplasm]
   Genes: CDR4 or PDR5 or PDR5 or SNQ2

659. antiport: H+ vs L-arginine [e]<=>[c]
   H+ [extracellular] + L-arginine [cytoplasm] => H+ [cytoplasm] + L-arginine [extracellular]
   Genes: AAC or AQR1 or DTR1 or FLX1 or HOL1 or KLMA_10009 or KLMA_30001 or KLMA_50001 or KLMA_60558 or KLMA_70001 or MRS4 or MUP1 or MUP1 or MUP3 or OAC1 or ODC2 or PET8 or PMP47A or QDR3 or TPC1 or TPO1 or TPO3 or VBA1 or fnx1 or fnx1 or mcfL

660. symport: H+, L-arginine [e]=>[c]
   H+ [extracellular] + L-arginine [extracellular] => H+ [cytoplasm] + L-arginine [cytoplasm]
   Genes: AGP1 or AGP2 or AVT2 or AVT6 or AVT7 or BAP3 or BIO5 or BIO5 or BIO5 or CAN1 or DIP5 or GAP1 or GNP1 or HIP1 or HNM1 or LYP1 or MUP1 or MUP3 or PUT4 or PUT4 or SAM3 or SSY1 or SSY1 or TAT2 or TPO5 or UGA4 or UGA4 or UGA4

661. antiport: agmatine vs L-arginine [e]<=>[c] (reversible)
   agmatine [extracellular] + L-arginine [cytoplasm] => agmatine [cytoplasm] + L-arginine [extracellular]
   Genes: BAP3 or GAP1 or GNP1 or HIP1 or SAM3 or TAT2

662. symport: L-arginine, L-lysine [e]=>[c]
   L-arginine [extracellular] + L-lysine [extracellular] => L-arginine [cytoplasm] + L-lysine [cytoplasm]
   Genes: KLMA_10169 or KLMA_10684

663. diffusion: L-arginine [e]<=>[c] (reversible)
   L-arginine [cytoplasm] => L-arginine [extracellular]
   Genes: ARN1 or ARN2 or ARN2 or ARN2 or BTN1 or GEX1 or KLMA_30001 or KLMA_50001 or KLMA_60558 or KLMA_70001 or SIT1 or VBA1 or fnx1 or fnx1

664. antiport: agmatine vs L-arginine [e]<=>[c]
   agmatine [cytoplasm] + L-arginine [extracellular] => agmatine [extracellular] + L-arginine [cytoplasm]
   Genes: BAP3 or GAP1 or GNP1 or HIP1 or SAM3 or TAT2

665. antiport: agmatine vs H+ [e]=>[c]
   agmatine [extracellular] + H+ [cytoplasm] => agmatine [cytoplasm] + H+ [extracellular]
   Genes: KLMA_20580

666. antiport: agmatine vs D-arginine [e]<=>[c]
   agmatine [cytoplasm] + D-arginine [extracellular] => agmatine [extracellular] + D-arginine [cytoplasm]
   Genes: BAP3 or GAP1 or GNP1 or HIP1 or SAM3 or TAT2

667. antiport: agmatine vs D-arginine [e]<=>[c] (reversible)
   agmatine [extracellular] + D-arginine [cytoplasm] => agmatine [cytoplasm] + D-arginine [extracellular]
   Genes: BAP3 or GAP1 or GNP1 or HIP1 or SAM3 or TAT2

668. antiport: agmatine vs H+ [e]=>[c] (reversible)
   agmatine [cytoplasm] + H+ [extracellular] => agmatine [extracellular] + H+ [cytoplasm]
   Genes: KLMA_20580

669. symport: D-arginine, H+ [e]=>[c]
   D-arginine [extracellular] + H+ [extracellular] => D-arginine [cytoplasm] + H+ [cytoplasm]
   Genes: AGP1 or AGP2 or BAP3 or BIO5 or BIO5 or BIO5 or CAN1 or DIP5 or GAP1 or GNP1 or HIP1 or HNM1 or LYP1 or MUP1 or PUT4 or PUT4 or SAM3 or SSY1 or SSY1 or TAT2 or TPO5 or UGA4 or UGA4 or UGA4

670. antiport: D-arginine vs H+ [e]<=>[c]
   D-arginine [cytoplasm] + H+ [extracellular] => D-arginine [extracellular] + H+ [cytoplasm]
   Genes: AAC or FLX1 or MRS4 or OAC1 or ODC2 or PET8 or PMP47A or TPC1 or mcfL

671. symport: D-arginine, L-lysine [e]=>[c]
   D-arginine [extracellular] + L-lysine [extracellular] => D-arginine [cytoplasm] + L-lysine [cytoplasm]
   Genes: KLMA_10169 or KLMA_10684

672. active diffusion: L-lysine [c]=>[e]
   ATP [cytoplasm] + H2O [cytoplasm] + L-lysine [cytoplasm] => ADP [cytoplasm] + H+ [cytoplasm] + L-lysine [extracellular] + phosphate [cytoplasm]
   Genes: ADP1 or CDR4 or PDR5 or PDR5 or SNQ2

673. active diffusion: L-lysine [e]=>[c]
   ATP [cytoplasm] + H2O [cytoplasm] + L-lysine [extracellular] => ADP [cytoplasm] + H+ [cytoplasm] + L-lysine [cytoplasm] + phosphate [cytoplasm]
   Genes: CDR4 or PDR5 or PDR5 or SNQ2

674. antiport: H+ vs L-lysine [e]<=>[c] (reversible)
   H+ [extracellular] + L-lysine [cytoplasm] => H+ [cytoplasm] + L-lysine [extracellular]
   Genes: AAC or AQR1 or BAP3 or DIP5 or DTR1 or GAP1 or GNP1 or HIP1 or HOL1 or KLMA_10009 or KLMA_30001 or KLMA_50001 or KLMA_60558 or KLMA_70001 or MRS4 or MUP1 or MUP1 or OAC1 or ODC2 or PET8 or PMP47A or QDR3 or SAM3 or TAT2 or TPC1 or TPO1 or TPO3 or VBA1 or fnx1 or fnx1 or mcfL

675. symport: H+, L-lysine [e]=>[c]
   H+ [extracellular] + L-lysine [extracellular] => H+ [cytoplasm] + L-lysine [cytoplasm]
   Genes: AGP1 or AGP2 or AVT2 or AVT6 or AVT7 or BAP3 or BIO5 or BIO5 or BIO5 or CAN1 or DIP5 or GAP1 or GNP1 or HIP1 or HNM1 or LYP1 or MUP1 or MUP1 or MUP3 or PUT4 or PUT4 or SAM3 or SSY1 or SSY1 or TAT2 or TPO5 or UGA4 or UGA4 or UGA4 or mtr

676. diffusion: L-lysine [e]<=>[c] (reversible)
   L-lysine [cytoplasm] => L-lysine [extracellular]
   Genes: ARN1 or ARN2 or ARN2 or ARN2 or GEX1 or KLMA_30001 or KLMA_50001 or KLMA_60558 or KLMA_70001 or SIT1 or VBA1 or fnx1 or fnx1

677. antiport: H+ vs L-lysine [e]<=>[c]
   H+ [cytoplasm] + L-lysine [extracellular] => H+ [extracellular] + L-lysine [cytoplasm]
   Genes: AAC or AQR1 or BAP3 or DIP5 or DTR1 or GAP1 or GNP1 or HIP1 or HOL1 or KLMA_10009 or KLMA_30001 or KLMA_50001 or KLMA_60558 or KLMA_70001 or MRS4 or MUP1 or MUP1 or OAC1 or ODC2 or PET8 or PMP47A or QDR3 or SAM3 or TAT2 or TPC1 or TPO1 or TPO3 or VBA1 or fnx1 or fnx1 or mcfL

678. diffusion: L-lysine [e]<=>[c]
   L-lysine [extracellular] => L-lysine [cytoplasm]
   Genes: ARN1 or ARN2 or ARN2 or ARN2 or GEX1 or KLMA_30001 or KLMA_50001 or KLMA_60558 or KLMA_70001 or SIT1 or VBA1 or fnx1 or fnx1

679. diffusion: D-arginine [e]<=>[c] (reversible)
   D-arginine [cytoplasm] => D-arginine [extracellular]
   Genes: ARN1 or ARN2 or ARN2 or ARN2 or BTN1 or GEX1 or KLMA_30001 or KLMA_50001 or KLMA_60558 or KLMA_70001 or SIT1 or VBA1 or fnx1 or fnx1

680. diffusion: D-arginine [e]<=>[c]
   D-arginine [extracellular] => D-arginine [cytoplasm]
   Genes: ARN1 or ARN2 or ARN2 or ARN2 or BTN1 or GEX1 or KLMA_30001 or KLMA_50001 or KLMA_60558 or KLMA_70001 or SIT1 or VBA1 or fnx1 or fnx1

681. antiport: D-arginine vs H+ [e]<=>[c] (reversible)
   D-arginine [extracellular] + H+ [cytoplasm] => D-arginine [cytoplasm] + H+ [extracellular]
   Genes: AAC or FLX1 or MRS4 or OAC1 or ODC2 or PET8 or PMP47A or TPC1 or mcfL

682. diffusion: L-arginine [e]<=>[c]
   L-arginine [extracellular] => L-arginine [cytoplasm]
   Genes: ARN1 or ARN2 or ARN2 or ARN2 or BTN1 or GEX1 or KLMA_30001 or KLMA_50001 or KLMA_60558 or KLMA_70001 or SIT1 or VBA1 or fnx1 or fnx1

683. antiport: H+ vs L-arginine [e]<=>[c] (reversible)
   H+ [cytoplasm] + L-arginine [extracellular] => H+ [extracellular] + L-arginine [cytoplasm]
   Genes: AAC or AQR1 or DTR1 or FLX1 or HOL1 or KLMA_10009 or KLMA_30001 or KLMA_50001 or KLMA_60558 or KLMA_70001 or MRS4 or MUP1 or MUP1 or MUP3 or OAC1 or ODC2 or PET8 or PMP47A or QDR3 or TPC1 or TPO1 or TPO3 or VBA1 or fnx1 or fnx1 or mcfL

684. active diffusion: L-asparagine [c]=>[e]
   ATP [cytoplasm] + H2O [cytoplasm] + L-asparagine [cytoplasm] => ADP [cytoplasm] + H+ [cytoplasm] + L-asparagine [extracellular] + phosphate [cytoplasm]
   Genes: ADP1 or CDR4 or PDR5 or PDR5 or SNQ2

685. active diffusion: L-asparagine [e]=>[c]
   ATP [cytoplasm] + H2O [cytoplasm] + L-asparagine [extracellular] => ADP [cytoplasm] + H+ [cytoplasm] + L-asparagine [cytoplasm] + phosphate [cytoplasm]
   Genes: CDR4 or PDR5 or PDR5 or SNQ2

686. antiport: H+ vs L-asparagine [e]<=>[c] (reversible)
   H+ [extracellular] + L-asparagine [cytoplasm] => H+ [cytoplasm] + L-asparagine [extracellular]
   Genes: AQR1 or BAP3 or DIP5 or DTR1 or GAP1 or GNP1 or HIP1 or HOL1 or KLMA_10009 or KLMA_30001 or KLMA_50001 or KLMA_60558 or KLMA_70001 or MUP1 or MUP1 or QDR3 or SAM3 or TAT2 or TPO1 or TPO3 or VBA1 or fnx1 or fnx1

687. symport: H+, L-asparagine [e]=>[c]
   H+ [extracellular] + L-asparagine [extracellular] => H+ [cytoplasm] + L-asparagine [cytoplasm]
   Genes: AGP1 or AGP2 or AVT1 or AVT2 or AVT3 or AVT4 or AVT6 or AVT7 or BAP3 or BIO5 or BIO5 or BIO5 or CAN1 or DIP5 or GAP1 or GNP1 or HIP1 or HNM1 or LYP1 or MUP1 or MUP3 or PUT4 or PUT4 or SAM3 or SSY1 or SSY1 or TAT2 or TPO5 or UGA4 or UGA4 or UGA4 or mtr

688. diffusion: L-asparagine [e]<=>[c] (reversible)
   L-asparagine [cytoplasm] => L-asparagine [extracellular]
   Genes: ARN1 or ARN2 or ARN2 or ARN2 or GEX1 or KLMA_30001 or KLMA_50001 or KLMA_60558 or KLMA_70001 or SIT1 or VBA1 or fnx1 or fnx1

689. antiport: H+ vs L-asparagine [e]<=>[c]
   H+ [cytoplasm] + L-asparagine [extracellular] => H+ [extracellular] + L-asparagine [cytoplasm]
   Genes: AQR1 or BAP3 or DIP5 or DTR1 or GAP1 or GNP1 or HIP1 or HOL1 or KLMA_10009 or KLMA_30001 or KLMA_50001 or KLMA_60558 or KLMA_70001 or MUP1 or MUP1 or QDR3 or SAM3 or TAT2 or TPO1 or TPO3 or VBA1 or fnx1 or fnx1

690. diffusion: L-asparagine [e]<=>[c]
   L-asparagine [extracellular] => L-asparagine [cytoplasm]
   Genes: ARN1 or ARN2 or ARN2 or ARN2 or GEX1 or KLMA_30001 or KLMA_50001 or KLMA_60558 or KLMA_70001 or SIT1 or VBA1 or fnx1 or fnx1

691. active diffusion: L-glutamine [c]=>[e]
   ATP [cytoplasm] + H2O [cytoplasm] + L-glutamine [cytoplasm] => ADP [cytoplasm] + H+ [cytoplasm] + L-glutamine [extracellular] + phosphate [cytoplasm]
   Genes: ADP1 or CDR4 or PDR5 or PDR5 or SNQ2

692. active diffusion: L-glutamine [e]=>[c]
   ATP [cytoplasm] + H2O [cytoplasm] + L-glutamine [extracellular] => ADP [cytoplasm] + H+ [cytoplasm] + L-glutamine [cytoplasm] + phosphate [cytoplasm]
   Genes: CDR4 or PDR5 or PDR5 or SNQ2

693. antiport: H+ vs L-glutamine [e]<=>[c] (reversible)
   H+ [extracellular] + L-glutamine [cytoplasm] => H+ [cytoplasm] + L-glutamine [extracellular]
   Genes: AQR1 or BAP3 or DIP5 or DTR1 or GAP1 or GNP1 or HIP1 or HOL1 or KLMA_10009 or KLMA_30001 or KLMA_50001 or KLMA_60558 or KLMA_70001 or MUP1 or MUP1 or MUP3 or QDR3 or SAM3 or TAT2 or TPO1 or TPO3 or VBA1 or fnx1 or fnx1

694. symport: H+, L-glutamine [e]=>[c]
   H+ [extracellular] + L-glutamine [extracellular] => H+ [cytoplasm] + L-glutamine [cytoplasm]
   Genes: AGP1 or AGP2 or AVT1 or AVT2 or AVT3 or AVT4 or AVT6 or AVT7 or BAP3 or BIO5 or BIO5 or BIO5 or CAN1 or DIP5 or GAP1 or GNP1 or HIP1 or HNM1 or LYP1 or MUP1 or MUP3 or PUT4 or PUT4 or SAM3 or SSY1 or SSY1 or TAT2 or TPO5 or UGA4 or UGA4 or UGA4 or mtr

695. antiport: H+ vs L-glutamine [e]<=>[c]
   H+ [cytoplasm] + L-glutamine [extracellular] => H+ [extracellular] + L-glutamine [cytoplasm]
   Genes: AQR1 or BAP3 or DIP5 or DTR1 or GAP1 or GNP1 or HIP1 or HOL1 or KLMA_10009 or KLMA_30001 or KLMA_50001 or KLMA_60558 or KLMA_70001 or MUP1 or MUP1 or MUP3 or QDR3 or SAM3 or TAT2 or TPO1 or TPO3 or VBA1 or fnx1 or fnx1

696. active diffusion: L-histidine [c]=>[e]
   ATP [cytoplasm] + H2O [cytoplasm] + L-histidine [cytoplasm] => ADP [cytoplasm] + H+ [cytoplasm] + L-histidine [extracellular] + phosphate [cytoplasm]
   Genes: ADP1 or BPT1 or CDR4 or MDL1 or MDL2 or PDR5 or PDR5 or SNQ2 or STE6 or YBT1 or YCF1

697. active diffusion: L-histidine [e]=>[c]
   ATP [cytoplasm] + H2O [cytoplasm] + L-histidine [extracellular] => ADP [cytoplasm] + H+ [cytoplasm] + L-histidine [cytoplasm] + phosphate [cytoplasm]
   Genes: CDR4 or PDR5 or PDR5 or SNQ2

698. antiport: H+ vs L-histidine [e]<=>[c] (reversible)
   H+ [extracellular] + L-histidine [cytoplasm] => H+ [cytoplasm] + L-histidine [extracellular]
   Genes: AAC or AQR1 or ARN1 or ARN2 or ARN2 or ARN2 or DTR1 or GEX1 or HOL1 or KLMA_10009 or KLMA_30001 or KLMA_50001 or KLMA_60558 or KLMA_70001 or MRS4 or MUP1 or MUP1 or OAC1 or ODC2 or PET8 or PMP47A or QDR3 or SIT1 or TPC1 or TPO1 or TPO3 or VBA1 or fnx1 or fnx1 or mcfL

699. symport: H+, L-histidine [e]=>[c]
   H+ [extracellular] + L-histidine [extracellular] => H+ [cytoplasm] + L-histidine [cytoplasm]
   Genes: AGP1 or AGP2 or AVT2 or AVT3 or AVT4 or AVT6 or AVT7 or BAP3 or BIO5 or BIO5 or BIO5 or CAN1 or DIP5 or GAP1 or GNP1 or HIP1 or HNM1 or LYP1 or MUP1 or MUP3 or PTR2 or PTR2 or PTR2 or PUT4 or PUT4 or SAM3 or SSY1 or SSY1 or TAT2 or TPO5 or UGA4 or UGA4 or UGA4

700. diffusion: L-histidine [e]<=>[c] (reversible)
   L-histidine [cytoplasm] => L-histidine [extracellular]
   Genes: ARN1 or ARN2 or ARN2 or ARN2 or GEX1 or KLMA_30001 or KLMA_50001 or KLMA_60558 or KLMA_70001 or SIT1 or VBA1 or fnx1 or fnx1

701. antiport: H+ vs L-histidine [e]<=>[c]
   H+ [cytoplasm] + L-histidine [extracellular] => H+ [extracellular] + L-histidine [cytoplasm]
   Genes: AAC or AQR1 or ARN1 or ARN2 or ARN2 or ARN2 or DTR1 or GEX1 or HOL1 or KLMA_10009 or KLMA_30001 or KLMA_50001 or KLMA_60558 or KLMA_70001 or MRS4 or MUP1 or MUP1 or OAC1 or ODC2 or PET8 or PMP47A or QDR3 or SIT1 or TPC1 or TPO1 or TPO3 or VBA1 or fnx1 or fnx1 or mcfL

702. diffusion: L-histidine [e]<=>[c]
   L-histidine [extracellular] => L-histidine [cytoplasm]
   Genes: ARN1 or ARN2 or ARN2 or ARN2 or GEX1 or KLMA_30001 or KLMA_50001 or KLMA_60558 or KLMA_70001 or SIT1 or VBA1 or fnx1 or fnx1

703. active diffusion: L-phenylalanine [c]=>[e]
   ATP [cytoplasm] + H2O [cytoplasm] + L-phenylalanine [cytoplasm] => ADP [cytoplasm] + H+ [cytoplasm] + L-phenylalanine [extracellular] + phosphate [cytoplasm]
   Genes: ADP1 or CDR4 or PDR5 or PDR5 or SNQ2

704. active diffusion: L-phenylalanine [e]=>[c]
   ATP [cytoplasm] + H2O [cytoplasm] + L-phenylalanine [extracellular] => ADP [cytoplasm] + H+ [cytoplasm] + L-phenylalanine [cytoplasm] + phosphate [cytoplasm]
   Genes: CDR4 or PDR5 or PDR5 or SNQ2

705. antiport: H+ vs L-phenylalanine [e]<=>[c] (reversible)
   H+ [extracellular] + L-phenylalanine [cytoplasm] => H+ [cytoplasm] + L-phenylalanine [extracellular]
   Genes: AQR1 or BAP3 or DIP5 or DTR1 or GAP1 or GNP1 or HIP1 or HOL1 or KLMA_10009 or KLMA_30001 or KLMA_50001 or KLMA_60558 or KLMA_70001 or MUP1 or MUP1 or QDR3 or SAM3 or TAT2 or TPO1 or TPO3 or VBA1 or fnx1 or fnx1

706. symport: H+, L-phenylalanine [e]=>[c]
   H+ [extracellular] + L-phenylalanine [extracellular] => H+ [cytoplasm] + L-phenylalanine [cytoplasm]
   Genes: AGP1 or AGP2 or AVT2 or AVT3 or AVT4 or AVT6 or AVT7 or BAP3 or BIO5 or BIO5 or BIO5 or CAN1 or DIP5 or GAP1 or GNP1 or HIP1 or HNM1 or LYP1 or MUP1 or MUP3 or PUT4 or PUT4 or SAM3 or SSY1 or SSY1 or TAT2 or TPO5 or UGA4 or UGA4 or UGA4 or mtr

707. diffusion: L-phenylalanine [e]<=>[c] (reversible)
   L-phenylalanine [cytoplasm] => L-phenylalanine [extracellular]
   Genes: FMP42

708. antiport: H+ vs L-phenylalanine [e]<=>[c]
   H+ [cytoplasm] + L-phenylalanine [extracellular] => H+ [extracellular] + L-phenylalanine [cytoplasm]
   Genes: AQR1 or BAP3 or DIP5 or DTR1 or GAP1 or GNP1 or HIP1 or HOL1 or KLMA_10009 or KLMA_30001 or KLMA_50001 or KLMA_60558 or KLMA_70001 or MUP1 or MUP1 or QDR3 or SAM3 or TAT2 or TPO1 or TPO3 or VBA1 or fnx1 or fnx1

709. diffusion: L-phenylalanine [e]<=>[c]
   L-phenylalanine [extracellular] => L-phenylalanine [cytoplasm]
   Genes: FMP42

710. active diffusion: L-proline [c]=>[e]
   ATP [cytoplasm] + H2O [cytoplasm] + L-proline [cytoplasm] => ADP [cytoplasm] + H+ [cytoplasm] + L-proline [extracellular] + phosphate [cytoplasm]
   Genes: ADP1 or CDR4 or PDR5 or PDR5 or SNQ2

711. active diffusion: L-proline [e]=>[c]
   ATP [cytoplasm] + H2O [cytoplasm] + L-proline [extracellular] => ADP [cytoplasm] + H+ [cytoplasm] + L-proline [cytoplasm] + phosphate [cytoplasm]
   Genes: CDR4 or PDR5 or PDR5 or SNQ2

712. symport: H+, L-proline [e]<=>[c] (reversible)
   H+ [cytoplasm] + L-proline [cytoplasm] => H+ [extracellular] + L-proline [extracellular]
   Genes: JEN1 or JEN1

713. symport: H+, L-proline [e]<=>[c]
   H+ [extracellular] + L-proline [extracellular] => H+ [cytoplasm] + L-proline [cytoplasm]
   Genes: JEN1 or JEN1

714. antiport: H+ vs L-proline [e]<=>[c] (reversible)
   H+ [extracellular] + L-proline [cytoplasm] => H+ [cytoplasm] + L-proline [extracellular]
   Genes: AQR1 or BAP3 or DIP5 or DTR1 or GAP1 or GNP1 or HIP1 or HOL1 or KLMA_10009 or KLMA_30001 or KLMA_50001 or KLMA_60558 or KLMA_70001 or MUP1 or MUP1 or QDR3 or SAM3 or TAT2 or TPO1 or TPO3 or VBA1 or fnx1 or fnx1

715. antiport: H+ vs L-proline [e]<=>[c]
   H+ [cytoplasm] + L-proline [extracellular] => H+ [extracellular] + L-proline [cytoplasm]
   Genes: AQR1 or BAP3 or DIP5 or DTR1 or GAP1 or GNP1 or HIP1 or HOL1 or KLMA_10009 or KLMA_30001 or KLMA_50001 or KLMA_60558 or KLMA_70001 or MUP1 or MUP1 or QDR3 or SAM3 or TAT2 or TPO1 or TPO3 or VBA1 or fnx1 or fnx1

716. active diffusion: L-tryptophan [c]=>[e]
   ATP [cytoplasm] + H2O [cytoplasm] + L-tryptophan [cytoplasm] => ADP [cytoplasm] + H+ [cytoplasm] + L-tryptophan [extracellular] + phosphate [cytoplasm]
   Genes: ADP1 or CDR4 or PDR5 or PDR5 or SNQ2

717. active diffusion: L-tryptophan [e]=>[c]
   ATP [cytoplasm] + H2O [cytoplasm] + L-tryptophan [extracellular] => ADP [cytoplasm] + H+ [cytoplasm] + L-tryptophan [cytoplasm] + phosphate [cytoplasm]
   Genes: CDR4 or PDR5 or PDR5 or SNQ2

718. antiport: H+ vs L-tryptophan [e]<=>[c] (reversible)
   H+ [extracellular] + L-tryptophan [cytoplasm] => H+ [cytoplasm] + L-tryptophan [extracellular]
   Genes: AQR1 or BAP3 or DIP5 or DTR1 or GAP1 or GNP1 or HIP1 or HOL1 or KLMA_10009 or KLMA_30001 or KLMA_50001 or KLMA_60558 or KLMA_70001 or MUP1 or MUP1 or MUP3 or QDR3 or SAM3 or TAT2 or TPO1 or TPO3 or VBA1 or fnx1 or fnx1

719. symport: H+, L-tryptophan [e]=>[c]
   H+ [extracellular] + L-tryptophan [extracellular] => H+ [cytoplasm] + L-tryptophan [cytoplasm]
   Genes: AGP1 or AGP2 or AVT1 or AVT2 or AVT3 or AVT4 or AVT6 or AVT7 or BAP3 or BIO5 or BIO5 or BIO5 or CAN1 or DIP5 or GAP1 or GNP1 or HIP1 or HNM1 or LYP1 or MUP1 or MUP3 or PUT4 or PUT4 or SAM3 or SSY1 or SSY1 or TAT2 or TPO5 or UGA4 or UGA4 or UGA4 or mtr

720. antiport: H+ vs L-tryptophan [e]<=>[c]
   H+ [cytoplasm] + L-tryptophan [extracellular] => H+ [extracellular] + L-tryptophan [cytoplasm]
   Genes: AQR1 or BAP3 or DIP5 or DTR1 or GAP1 or GNP1 or HIP1 or HOL1 or KLMA_10009 or KLMA_30001 or KLMA_50001 or KLMA_60558 or KLMA_70001 or MUP1 or MUP1 or MUP3 or QDR3 or SAM3 or TAT2 or TPO1 or TPO3 or VBA1 or fnx1 or fnx1

721. active diffusion: L-tyrosine [c]=>[e]
   ATP [cytoplasm] + H2O [cytoplasm] + L-tyrosine [cytoplasm] => ADP [cytoplasm] + H+ [cytoplasm] + L-tyrosine [extracellular] + phosphate [cytoplasm]
   Genes: ADP1 or CDR4 or PDR5 or PDR5 or SNQ2

722. active diffusion: L-tyrosine [e]=>[c]
   ATP [cytoplasm] + H2O [cytoplasm] + L-tyrosine [extracellular] => ADP [cytoplasm] + H+ [cytoplasm] + L-tyrosine [cytoplasm] + phosphate [cytoplasm]
   Genes: CDR4 or PDR5 or PDR5 or SNQ2

723. antiport: H+ vs L-tyrosine [e]<=>[c] (reversible)
   H+ [extracellular] + L-tyrosine [cytoplasm] => H+ [cytoplasm] + L-tyrosine [extracellular]
   Genes: AQR1 or BAP3 or DIP5 or DTR1 or GAP1 or GNP1 or HIP1 or HOL1 or KLMA_10009 or KLMA_30001 or KLMA_50001 or KLMA_60558 or KLMA_70001 or MUP1 or MUP1 or MUP3 or QDR3 or SAM3 or TAT2 or TPO1 or TPO3 or VBA1 or fnx1 or fnx1

724. symport: H+, L-tyrosine [e]=>[c]
   H+ [extracellular] + L-tyrosine [extracellular] => H+ [cytoplasm] + L-tyrosine [cytoplasm]
   Genes: AGP1 or AGP2 or AVT1 or AVT2 or AVT3 or AVT4 or AVT6 or AVT7 or BAP3 or BIO5 or BIO5 or BIO5 or CAN1 or DIP5 or GAP1 or GNP1 or HIP1 or HNM1 or LYP1 or MUP1 or MUP3 or PUT4 or PUT4 or SAM3 or SSY1 or SSY1 or TAT2 or TPO5 or UGA4 or UGA4 or UGA4 or mtr

725. diffusion: L-tyrosine [e]<=>[c] (reversible)
   L-tyrosine [cytoplasm] => L-tyrosine [extracellular]
   Genes: ARN1 or ARN2 or ARN2 or ARN2 or GEX1 or KLMA_30001 or KLMA_50001 or KLMA_60558 or KLMA_70001 or SIT1 or VBA1 or fnx1 or fnx1

726. antiport: H+ vs L-tyrosine [e]<=>[c]
   H+ [cytoplasm] + L-tyrosine [extracellular] => H+ [extracellular] + L-tyrosine [cytoplasm]
   Genes: AQR1 or BAP3 or DIP5 or DTR1 or GAP1 or GNP1 or HIP1 or HOL1 or KLMA_10009 or KLMA_30001 or KLMA_50001 or KLMA_60558 or KLMA_70001 or MUP1 or MUP1 or MUP3 or QDR3 or SAM3 or TAT2 or TPO1 or TPO3 or VBA1 or fnx1 or fnx1

727. diffusion: L-tyrosine [e]<=>[c]
   L-tyrosine [extracellular] => L-tyrosine [cytoplasm]
   Genes: ARN1 or ARN2 or ARN2 or ARN2 or GEX1 or KLMA_30001 or KLMA_50001 or KLMA_60558 or KLMA_70001 or SIT1 or VBA1 or fnx1 or fnx1

728. active diffusion: L-valine [c]=>[e]
   ATP [cytoplasm] + H2O [cytoplasm] + L-valine [cytoplasm] => ADP [cytoplasm] + H+ [cytoplasm] + L-valine [extracellular] + phosphate [cytoplasm]
   Genes: ADP1 or CDR4 or PDR5 or PDR5 or SNQ2

729. active diffusion: L-valine [e]=>[c]
   ATP [cytoplasm] + H2O [cytoplasm] + L-valine [extracellular] => ADP [cytoplasm] + H+ [cytoplasm] + L-valine [cytoplasm] + phosphate [cytoplasm]
   Genes: CDR4 or PDR5 or PDR5 or SNQ2

730. antiport: H+ vs L-valine [e]<=>[c] (reversible)
   H+ [extracellular] + L-valine [cytoplasm] => H+ [cytoplasm] + L-valine [extracellular]
   Genes: AQR1 or BAP3 or DIP5 or DTR1 or GAP1 or GNP1 or HIP1 or HOL1 or KLMA_10009 or KLMA_30001 or KLMA_50001 or KLMA_60558 or KLMA_70001 or MUP1 or MUP1 or QDR3 or SAM3 or TAT2 or TPO1 or TPO3 or VBA1 or fnx1 or fnx1

731. symport: H+, L-valine [e]=>[c]
   H+ [extracellular] + L-valine [extracellular] => H+ [cytoplasm] + L-valine [cytoplasm]
   Genes: AGP1 or AGP2 or AVT2 or AVT3 or AVT4 or AVT6 or AVT7 or BAP3 or BIO5 or BIO5 or BIO5 or CAN1 or DIP5 or GAP1 or GNP1 or HIP1 or HNM1 or LYP1 or MUP1 or MUP3 or PUT4 or PUT4 or SAM3 or SSY1 or SSY1 or TAT2 or TPO5 or UGA4 or UGA4 or UGA4 or mtr

732. diffusion: L-valine [e]<=>[c] (reversible)
   L-valine [cytoplasm] => L-valine [extracellular]
   Genes: FMP42

733. antiport: H+ vs L-valine [e]<=>[c]
   H+ [cytoplasm] + L-valine [extracellular] => H+ [extracellular] + L-valine [cytoplasm]
   Genes: AQR1 or BAP3 or DIP5 or DTR1 or GAP1 or GNP1 or HIP1 or HOL1 or KLMA_10009 or KLMA_30001 or KLMA_50001 or KLMA_60558 or KLMA_70001 or MUP1 or MUP1 or QDR3 or SAM3 or TAT2 or TPO1 or TPO3 or VBA1 or fnx1 or fnx1

734. diffusion: L-valine [e]<=>[c]
   L-valine [extracellular] => L-valine [cytoplasm]
   Genes: FMP42

735. active diffusion: nicotinate [c]=>[e]
   ATP [cytoplasm] + H2O [cytoplasm] + nicotinate [cytoplasm] => ADP [cytoplasm] + H+ [cytoplasm] + nicotinate [extracellular] + phosphate [cytoplasm]
   Genes: ADP1 or CDR4 or PDR5 or PDR5 or SNQ2

736. active diffusion: nicotinate [e]=>[c]
   ATP [cytoplasm] + H2O [cytoplasm] + nicotinate [extracellular] => ADP [cytoplasm] + H+ [cytoplasm] + nicotinate [cytoplasm] + phosphate [cytoplasm]
   Genes: CDR4 or PDR5 or PDR5 or SNQ2

737. antiport: H+ vs nicotinate [e]<=>[c] (reversible)
   H+ [cytoplasm] + nicotinate [cytoplasm] => H+ [extracellular] + nicotinate [extracellular]
   Genes: AQR1 or DAL5 or DAL5 or DTR1 or FEN2 or FEN2 or HOL1 or JEN1 or KLMA_10009 or KLMA_20284 or KLMA_30001 or KLMA_30601 or KLMA_30672 or KLMA_40006 or KLMA_50001 or KLMA_50121 or KLMA_60558 or KLMA_70001 or QDR3 or SEO1 or THI73 or TNA1 or TPO1 or TPO3 or VBA1 or YCT1 or YCT1 or fnx1 or fnx1

738. antiport: H+ vs nicotinate [e]<=>[c]
   H+ [extracellular] + nicotinate [extracellular] => H+ [cytoplasm] + nicotinate [cytoplasm]
   Genes: AQR1 or DAL5 or DAL5 or DTR1 or FEN2 or FEN2 or HOL1 or JEN1 or KLMA_10009 or KLMA_20284 or KLMA_30001 or KLMA_30601 or KLMA_30672 or KLMA_40006 or KLMA_50001 or KLMA_50121 or KLMA_60558 or KLMA_70001 or QDR3 or SEO1 or THI73 or TNA1 or TPO1 or TPO3 or VBA1 or YCT1 or YCT1 or fnx1 or fnx1

739. active diffusion: nitric oxide [c]=>[e]
   ATP [cytoplasm] + H2O [cytoplasm] + nitric oxide [cytoplasm] => ADP [cytoplasm] + H+ [cytoplasm] + nitric oxide [extracellular] + phosphate [cytoplasm]
   Genes: ADP1 or CDR4 or PDR5 or PDR5 or SNQ2

740. active diffusion: nitric oxide [e]=>[c]
   ATP [cytoplasm] + H2O [cytoplasm] + nitric oxide [extracellular] => ADP [cytoplasm] + H+ [cytoplasm] + nitric oxide [cytoplasm] + phosphate [cytoplasm]
   Genes: CDR4 or PDR5 or PDR5 or SNQ2

741. antiport: H+ vs nitric oxide [e]<=>[c]
   H+ [extracellular] + nitric oxide [cytoplasm] => H+ [cytoplasm] + nitric oxide [extracellular]
   Genes: AQR1 or ARN1 or ARN2 or ARN2 or ARN2 or DTR1 or GEX1 or HOL1 or KLMA_10009 or KLMA_30001 or KLMA_50001 or KLMA_50327 or KLMA_60558 or KLMA_70001 or QDR3 or SIT1 or TPO1 or TPO3 or VBA1 or fnx1 or fnx1

742. antiport: H+ vs nitric oxide [e]<=>[c] (reversible)
   H+ [cytoplasm] + nitric oxide [extracellular] => H+ [extracellular] + nitric oxide [cytoplasm]
   Genes: AQR1 or ARN1 or ARN2 or ARN2 or ARN2 or DTR1 or GEX1 or HOL1 or KLMA_10009 or KLMA_30001 or KLMA_50001 or KLMA_50327 or KLMA_60558 or KLMA_70001 or QDR3 or SIT1 or TPO1 or TPO3 or VBA1 or fnx1 or fnx1

743. diffusion: nitric oxide [c]=>[e]
   nitric oxide [cytoplasm] => nitric oxide [extracellular]
   Genes: NYV1 or PEP12 or SNC2 or SSO1 or TLG2 or VAM3

744. active diffusion: octanoate [c]=>[m]
   ATP [mitochondrion] + H2O [mitochondrion] + octanoate [cytoplasm] => ADP [mitochondrion] + H+ [mitochondrion] + octanoate [mitochondrion] + phosphate [mitochondrion]
   Genes: HRD1 or HRD3 or USA1

745. active diffusion: octanoate [m]=>[c]
   ATP [mitochondrion] + H2O [mitochondrion] + octanoate [mitochondrion] => ADP [mitochondrion] + H+ [mitochondrion] + octanoate [cytoplasm] + phosphate [mitochondrion]
   Genes: COX7 or KLMA_30456 or KLMA_40511 or KLMA_60198 or KLMA_70295 or MDJ2 or SBH1 or SDH4 or SEC61 or SEC66 or SRP102 or SSH1 or TIM17 or TIM18 or TIM21 or TIM22 or TOM20 or YET1 or YET3

746. diffusion: octanoate [c]=>[m]
   octanoate [cytoplasm] => octanoate [mitochondrion]
   Genes: PEX3

747. diffusion: octanoate [m]<=>[c]
   octanoate [mitochondrion] => octanoate [cytoplasm]
   Genes: NCE102

748. diffusion: octanoate[e]<=>[c] (reversible)
   octanoate [cytoplasm] => octanoate [extracellular]

749. diffusion: octanoate[e]<=>[c]
   octanoate [extracellular] => octanoate [cytoplasm]

750. active diffusion: thiamine [c]=>[e]
   ATP [cytoplasm] + H2O [cytoplasm] + thiamine [cytoplasm] => ADP [cytoplasm] + H+ [cytoplasm] + phosphate [cytoplasm] + thiamine [extracellular]
   Genes: BPT1 or CDR4 or MDL1 or MDL2 or PDR5 or PDR5 or SNQ2 or STE6 or YBT1 or YCF1

751. symport: H+, thiamine [e]<=>[c]
   H+ [extracellular] + thiamine [extracellular] => H+ [cytoplasm] + thiamine [cytoplasm]
   Genes: BIO5 or BIO5 or BIO5 or FUI1 or FUR4 or HNM1 or THI72 or THI72 or THI72 or UGA4 or UGA4 or UGA4

752. antiport: H+ vs thiamine [e]<=>[c]
   H+ [extracellular] + thiamine [cytoplasm] => H+ [cytoplasm] + thiamine [extracellular]
   Genes: ARN1 or ARN2 or ARN2 or ARN2 or GEX1 or HOL1 or KLMA_50327 or QDR3 or SIT1 or TPO1 or TPO3 or VBA1 or fnx1 or fnx1

753. antiport: H+ vs thiamine [e]<=>[c] (reversible)
   H+ [cytoplasm] + thiamine [extracellular] => H+ [extracellular] + thiamine [cytoplasm]
   Genes: ARN1 or ARN2 or ARN2 or ARN2 or GEX1 or HOL1 or KLMA_50327 or QDR3 or SIT1 or TPO1 or TPO3 or VBA1 or fnx1 or fnx1

754. symport: H+, thiamine [e]<=>[c] (reversible)
   H+ [cytoplasm] + thiamine [cytoplasm] => H+ [extracellular] + thiamine [extracellular]
   Genes: BIO5 or BIO5 or BIO5 or FUI1 or FUR4 or HNM1 or THI72 or THI72 or THI72 or UGA4 or UGA4 or UGA4

755. active diffusion: TRX1 [c]=>[m]
   ATP [mitochondrion] + H2O [mitochondrion] + TRX1 [cytoplasm] => ADP [mitochondrion] + H+ [mitochondrion] + phosphate [mitochondrion] + TRX1 [mitochondrion]
   Genes: HRD1 or HRD3 or USA1

756. active diffusion: TRX1 [m]=>[c]
   ATP [mitochondrion] + H2O [mitochondrion] + TRX1 [mitochondrion] => ADP [mitochondrion] + H+ [mitochondrion] + phosphate [mitochondrion] + TRX1 [cytoplasm]
   Genes: KLMA_30456 or KLMA_40511 or KLMA_60198 or KLMA_70295 or MDJ2 or SBH1 or SDH4 or SEC61 or SEC66 or SRP102 or SSH1 or TIM17 or TIM18 or TIM21 or TIM22 or TOM20 or YET1 or YET3

757. diffusion: TRX1 [c]=>[m]
   TRX1 [cytoplasm] => TRX1 [mitochondrion]
   Genes: PEX3

758. diffusion: TRX1 [m]<=>[c]
   TRX1 [mitochondrion] => TRX1 [cytoplasm]
   Genes: NCE102

759. active diffusion: TRX1 disulphide [c]=>[m]
   ATP [mitochondrion] + H2O [mitochondrion] + TRX1 disulphide [cytoplasm] => ADP [mitochondrion] + H+ [mitochondrion] + phosphate [mitochondrion] + TRX1 disulphide [mitochondrion]
   Genes: HRD1 or HRD3 or USA1

760. active diffusion: TRX1 disulphide [m]=>[c]
   ATP [mitochondrion] + H2O [mitochondrion] + TRX1 disulphide [mitochondrion] => ADP [mitochondrion] + H+ [mitochondrion] + phosphate [mitochondrion] + TRX1 disulphide [cytoplasm]
   Genes: COX7 or KLMA_30456 or KLMA_40511 or KLMA_60198 or KLMA_70295 or MDJ2 or SBH1 or SDH4 or SEC61 or SEC66 or SRP102 or SSH1 or TIM17 or TIM18 or TIM21 or TIM22 or TOM20 or YET1 or YET3

Subsystem: Transport